One subsystem of AGORA2 Acinetobacter baumannii AB307 0294, a genome-scale metabolic model of Acinetobacter baumannii AB307 0294, version 2.01: 13 reactions and 7 genes.

1. Cobinamide adenyltransferase, EC 2.5.1.17
   ATP + Cobinamide + proton <=> Adenosyl cobinamide + triphosphate(5-)  (cytosol)
   MetaNetX MNXR81868

2. Adenosyl cobinamide kinase, EC 2.7.1.156
   Adenosyl cobinamide + ATP => Adenosyl cobinamide phosphate + ADP + proton  (cytosol)
   Genes: ABBFA_RS09105
   MetaNetX MNXR81559

3. Adenosyl cobinamide phosphate guanyltransferase, EC 2.7.1.156
   Adenosyl cobinamide phosphate + GTP + proton => Adenosine-GDP-cobinamide + Diphosphate  (cytosol)
   Genes: 557600.4.1767_35.peg
   MetaNetX MNXR356

4. Adenosylcobalamin 5-phosphate synthase, EC 3.1.3.73
   Adenosine-GDP-cobinamide + N1-(alpha-D-ribosyl)-5,6-dimethylbenzimidazole => Adenosylcobalamin + GMP + proton  (cytosol)
   Genes: 557600.4.1763_37.peg
   MetaNetX MNXR81563

5. Adenosyl cobinamide kinase (GTP), EC 2.7.1.156
   Adenosyl cobinamide + GTP => Adenosyl cobinamide phosphate + GDP + proton  (cytosol)
   Genes: ABBFA_RS09105
   MetaNetX MNXR85460

6. Oxygen Independent coproporphyrinogen-III oxidase, EC 1.3.99.22
   2 S-Adenosyl-L-methionine + Coproporphyrinogen III => 2 Carbon dioxide + 2 5-Deoxyadenosine + 2 L-methionine + Protoporphyrinogen IX  (cytosol)
   MetaNetX MNXR1273

7. protoporphyrinogen oxidase (anaerobic), EC 1.3.3.4
   3 Fumarate + Protoporphyrinogen IX => Protoporphyrin + 3 Succinate  (cytosol)
   MetaNetX MNXR69778

8. cob(I)yrinic acid a,c-diamide adenosyltransferase, EC 2.5.1.17
   ATP + Cob(I)yrinate a,c diamide + proton => Adenosyl cobyrinate diamide + triphosphate(5-)  (cytosol)
   Genes: 557600.4.559_31.peg
   MetaNetX MNXR82082

9. alpha-ribazole 5-phosphate phosphatase, EC 3.1.3.-
   N1-(5-Phospho-alpha-D-ribosyl)-5,6-dimethylbenzimidazole + Water => hydrogenphosphate + N1-(alpha-D-ribosyl)-5,6-dimethylbenzimidazole  (cytosol)
   Genes: ABBFA_RS09095
   MetaNetX MNXR4671

10. S adenosyl L methionine uroporphyrinogen III C methyltransferase
   S-Adenosyl-L-methionine + Uroporphyrinogen III <=> S-Adenosyl-L-homocysteine + proton + Precorrin 1  (cytosol)
   Genes: ABBFA_RS03740
   MetaNetX MNXR5475

11. S adenosyl L methionine precorrin 1 C methyltransferase
   S-Adenosyl-L-methionine + Precorrin 1 <=> S-Adenosyl-L-homocysteine + dihydrosirohydrochlorin  (cytosol)
   Genes: ABBFA_RS03740
   MetaNetX MNXR6043

12. sirohydrochlorin dehydrogenase (NAD), EC 1.3.1.76, 2.1.1.107
   dihydrosirohydrochlorin + Nicotinamide adenine dinucleotide => proton + Nicotinamide adenine dinucleotide - reduced + sirohydrochlorin  (cytosol)
   Genes: 557600.4.710_1_2.peg or 557600.4.710_1_2.peg
   MetaNetX MNXR69898

13. sirohydrochlorin ferrochelatase, EC 2.1.1.107, 1.3.1.76, 4.99.1.4
   Fe2+ + sirohydrochlorin => 3 proton + Siroheme  (cytosol)
   Genes: ABBFA_RS03740
   MetaNetX MNXR69900

Genes: 557600.4.1767_35.peg, ABBFA_RS09105, 557600.4.1763_37.peg, 557600.4.559_31.peg, ABBFA_RS03740, ABBFA_RS09095, 557600.4.710_1_2.peg

Subsystem: Vitamin B12 metabolism